dipyrromethane cofactor biosynthesis in an organism or community that the file does not name
Subsystem of 2_Group2_ENRICHMENT (AuReMe/MeneVal), a genome-scale metabolic model of an organism or community that the file does not name. It holds 3 reactions and 1 gene.
The model file names no subsystems; reactions are grouped by the subsystem or pathway that their identifiers have in BiGG, VMH, KEGG or MetaCyc, so a group may be only a fragment of its pathway.

1. Porphobilinogen deaminase
   porphobilinogen + a [hydroxymethylbilane synthase] ES2 intermediate → a [hydroxymethylbilane synthase] ES3 intermediate + ammonium  (cytosol)
   Genes: c4724

2. Porphobilinogen deaminase
   porphobilinogen + a [hydroxymethylbilane synthase] ES3 intermediate → ammonium + a [hydroxymethylbilane synthase] ES4 intermediate  (cytosol)
   Genes: c4724

3. Porphobilinogen deaminase
   a [hydroxymethylbilane synthase] ES4 intermediate + H2O → a holo-[hydroxymethylbilane synthase] + preuroporphyrinogen  (cytosol)
   Genes: c4724